m9-EX_glc__D_e10.0-EX_gly_e3.33Context_Model (extrevaro/e-merlin): Nucleotide Salvage Pathway
Organism: Escherichia coli str. K-12 substr. MG1655
87 reactions and 48 genes.
The model file names no subsystems; reactions are grouped by the subsystem or pathway that their identifiers have in BiGG, VMH, KEGG or MetaCyc, so a group may be only a fragment of its pathway.

reaction | equation | compartment | EC | gene rule | PMID
2',3'-cyclic-nucleotide phosphodiesterase (UMP) (periplasm) | 2',3'-Cyclic UMP + H2O → 3 UMP C9H11N2O9P + H+ | periplasm | 3.1.4.16 | cpdB [b4213] | -
3'-nucleotidase (UMP) (periplasm) | 3 UMP C9H11N2O9P + H2O → Phosphate + Uridine | periplasm | 3.1.3.6 | cpdB [b4213] | -
2',3'-cyclic-nucleotide phosphodiesterase (CMP) (periplasm) | 2',3'-Cyclic CMP + H2O → 3 CMP C9H12N3O8P + H+ | periplasm | 3.1.4.16 | cpdB [b4213] | -
3'-nucleotidase (CMP) (periplasm) | 3 CMP C9H12N3O8P + H2O → Cytidine + Phosphate | periplasm | 3.1.3.6 | cpdB [b4213] | -
2',3'-cyclic-nucleotide phosphodiesterase (AMP) (periplasm) | 2',3'-Cyclic AMP + H2O → 3 AMP C10H12N5O7P + H+ | periplasm | 3.1.4.16 | cpdB [b4213] | -
3'-nucleotidase (AMP) (periplasm) | 3 AMP C10H12N5O7P + H2O → Adenosine + Phosphate | periplasm | 3.1.3.6 | cpdB [b4213] | -
2',3'-cyclic-nucleotide phosphodiesterase (GMP) (periplasm) | 2',3'-Cyclic GMP + H2O → Guanosine 3 phosphate C10H12N5O8P + H+ | periplasm | 3.1.4.16 | cpdB [b4213] | -
3'-nucleotidase (GMP) (periplasm) | Guanosine 3 phosphate C10H12N5O8P + H2O → Guanosine + Phosphate | periplasm | 3.1.3.6 | cpdB [b4213] | -
Adenylate kinase | AMP C10H12N5O7P + ATP C10H12N5O13P3 ⇌ 2 ADP C10H12N5O10P2 | cytosol | 2.7.4.3 | adk [b0474] | -
Ap4A hydrolase | P1,P4-Bis(5'-adenosyl) tetraphosphate + H2O → 2 ADP C10H12N5O10P2 + 2 H+ | cytosol | 3.6.1.41 | apaH [b0049] | -
Ap5A hydrolase | P1,P5-Bis(5'-adenosyl) pentaphosphate + H2O → ADP C10H12N5O10P2 + ATP C10H12N5O13P3 + 2 H+ | cytosol | 3.6.1.61 | apaH [b0049] | -
Cytosine deaminase | Cytosine + H2O + H+ → Ammonium + Uracil | cytosol | 3.5.4.1 | codA [b0337] | -
Deoxyuridine phosphorylase | Deoxyuridine + Phosphate ⇌ 2-Deoxy-D-ribose 1-phosphate + Uracil | cytosol | 2.4.2.1, 2.4.2.2, 2.4.2.3 | deoA [b4382] or deoD [b4384] | -
Purine-nucleoside phosphorylase (Deoxyadenosine) | Deoxyadenosine + Phosphate ⇌ 2-Deoxy-D-ribose 1-phosphate + Adenine | cytosol | 2.4.2.1 | deoD [b4384] | -
Purine-nucleoside phosphorylase (Deoxyguanosine) | Deoxyguanosine + Phosphate ⇌ 2-Deoxy-D-ribose 1-phosphate + Guanine | cytosol | 2.4.2.1, 2.4.2.4 | xapA [b2407] or deoD [b4384] | -
Purine-nucleoside phosphorylase (Deoxyinosine) | Deoxyinosine + Phosphate ⇌ 2-Deoxy-D-ribose 1-phosphate + Hypoxanthine | cytosol | 2.4.2.1, 2.4.2.4 | xapA [b2407] or deoD [b4384] | -
Thymidine phosphorylase | Phosphate + Thymidine C10H14N2O5 ⇌ 2-Deoxy-D-ribose 1-phosphate + Thymine C5H6N2O2 | cytosol | 2.4.2.2, 2.4.2.4 | deoA [b4382] | -
Purine-nucleoside phosphorylase (Inosine) | Inosine + Phosphate ⇌ Hypoxanthine + Alpha-D-Ribose 1-phosphate | cytosol | 2.4.2.1, 2.4.2.15 | xapA [b2407] or deoD [b4384] | -
Pyrimidine-nucleoside phosphorylase (uracil) | Phosphate + Uridine ⇌ Alpha-D-Ribose 1-phosphate + Uracil | cytosol | 2.4.2.2, 2.4.2.3 | udp [b3831] | -
Purine-nucleoside phosphorylase (Adenosine) | Adenosine + Phosphate ⇌ Adenine + Alpha-D-Ribose 1-phosphate | cytosol | 2.4.2.1 | deoD [b4384] | -
Adenine deaminase | Adenine + H2O + H+ → Hypoxanthine + Ammonium | cytosol | 3.5.4.2 | adeD [b3665] | -
Adenine phosphoribosyltransferase | Adenine + 5-Phospho-alpha-D-ribose 1-diphosphate → AMP C10H12N5O7P + Diphosphate | cytosol | 2.4.2.7, 2.4.2.8 | apt [b0469] | -
Purine-nucleoside phosphorylase (Guanosine) | Guanosine + Phosphate ⇌ Guanine + Alpha-D-Ribose 1-phosphate | cytosol | 2.4.2.1, 2.4.2.15 | xapA [b2407] or deoD [b4384] | -
Pyrimidine oxygenase | H+ + Nicotinamide adenine dinucleotide - reduced + O2 + Uracil → Nicotinamide adenine dinucleotide + Ureidoacrylate peracid | cytosol | - | rutF [b1007] and rutA [b1012] | -
Peroxyureidoacrylate hydrolase | H2O + Ureidoacrylate peracid → Carbamate + H+ + Peroxyaminoacrylate | cytosol | 3.5.1.110 | rutB [b1011] | -
Peroxyaminoacrylate reductase | Nicotinamide adenine dinucleotide - reduced + Peroxyaminoacrylate → 3-Aminoacrylate + H2O + Nicotinamide adenine dinucleotide | cytosol | - | rutC [b1010] | -
3-aminoacrylate hydrolase | 3-Aminoacrylate + H2O + H+ → Malonate semialdehyde + Ammonium | cytosol | 3.5.1.- | rutD [b1009] | -
Malonic semialdehyde reductase | H+ + Malonate semialdehyde + Nicotinamide adenine dinucleotide phosphate - reduced → 3-Hydroxypropanoate + Nicotinamide adenine dinucleotide phosphate | cytosol | 1.1.1.-, 1.1.1.298 | rutE [b1008] or ydfG [b1539] | -
Uracil phosphoribosyltransferase | 5-Phospho-alpha-D-ribose 1-diphosphate + Uracil → Diphosphate + UMP C9H11N2O9P | cytosol | 2.4.2.9 | upp [b2498] | -
5'-nucleotidase (UMP) | H2O + UMP C9H11N2O9P → Phosphate + Uridine | cytosol | 3.1.3.5 | umpG [b2744] or yjjG [b4374] | -
Uridine kinase (GTP:Uridine) | GTP C10H12N5O14P3 + Uridine → GDP C10H12N5O11P2 + H+ + UMP C9H11N2O9P | cytosol | 2.7.1.48 | udk [b2066] | -
UMP kinase | ATP C10H12N5O13P3 + UMP C9H11N2O9P ⇌ ADP C10H12N5O10P2 + UDP C9H11N2O12P2 | cytosol | 2.7.4.14, 2.7.4.22, 2.7.4.4 | pyrH [b0171] or cmk [b0910] | -
Nucleoside-diphosphate kinase (ATP:UDP) | ATP C10H12N5O13P3 + UDP C9H11N2O12P2 ⇌ ADP C10H12N5O10P2 + UTP C9H11N2O15P3 | cytosol | 2.7.4.6 | adk [b0474] or ndk [b2518] | -
Ribonucleoside-triphosphate reductase (UTP) (flavodoxin) | 2 Flavodoxin reduced + 2 H+ + UTP C9H11N2O15P3 → DUTP C9H11N2O14P3 + 2 Flavodoxin semi oxidized + H2O | cytosol | - | (fldA [b0684] and nrdD [b4238]) or (fldB [b2895] and nrdD [b4238]) or (fldA [b0684] and fpr [b3924] and nrdG [b4237] and nrdD [b4238]) or (fldB [b2895] and fpr [b3924] and nrdG [b4237] and nrdD [b4238]) | -
DUTP diphosphatase | DUTP C9H11N2O14P3 + H2O → DUMP C9H11N2O8P + H+ + Diphosphate | cytosol | 3.6.1.-, 3.6.1.23, 3.6.1.9 | nudI [b2251] or dut [b3640] | -
5'-nucleotidase (dUMP) | DUMP C9H11N2O8P + H2O → Deoxyuridine + Phosphate | cytosol | 3.1.3.5, 3.1.3.89 | yfbR [b2291] or umpG [b2744] or yjjG [b4374] | -
Thymidylate synthase | DUMP C9H11N2O8P + 5,10-Methylenetetrahydrofolate → 7,8-Dihydrofolate + DTMP C10H13N2O8P | cytosol | 2.1.1.45 | thyA [b2827] | -
DTMP kinase | ATP C10H12N5O13P3 + DTMP C10H13N2O8P ⇌ ADP C10H12N5O10P2 + DTDP C10H13N2O11P2 | cytosol | 2.7.4.12, 2.7.4.13, 2.7.4.9 | tmk [b1098] | -
Nucleoside-diphosphate kinase (ATP:dTDP) | ATP C10H12N5O13P3 + DTDP C10H13N2O11P2 ⇌ ADP C10H12N5O10P2 + DTTP C10H13N2O14P3 | cytosol | 2.7.4.6 | adk [b0474] or ndk [b2518] | -
Nucleoside triphosphate pyrophosphorylase (dttp) | DTTP C10H13N2O14P3 + H2O → DTMP C10H13N2O8P + H+ + Diphosphate | cytosol | 3.6.1.19, 3.6.1.9 | nudI [b2251] or mazG [b2781] | -
5'-nucleotidase (dTMP) | DTMP C10H13N2O8P + H2O → Phosphate + Thymidine C10H14N2O5 | cytosol | 3.1.3.35, 3.1.3.5, 3.1.3.89 | yfbR [b2291] or umpG [b2744] or yjjG [b4374] | -
Nucleoside-diphosphate kinase (ATP:dUDP) | ATP C10H12N5O13P3 + DUDP C9H11N2O11P2 ⇌ ADP C10H12N5O10P2 + DUTP C9H11N2O14P3 | cytosol | 2.7.4.6 | adk [b0474] or ndk [b2518] | -
Gp4G hydrolase | P1,P4-Bis(5'-guanosyl) tetraphosphate + H2O → 2 GDP C10H12N5O11P2 + 2 H+ | cytosol | - | apaH [b0049] | -
Nucleoside-diphosphate kinase (ATP:dADP) | ATP C10H12N5O13P3 + DADP C10H12N5O9P2 ⇌ ADP C10H12N5O10P2 + DATP C10H12N5O12P3 | cytosol | 2.7.4.6 | adk [b0474] or ndk [b2518] | -
Nucleoside triphosphate pyrophosphorylase (datp) | DATP C10H12N5O12P3 + H2O → DAMP C10H12N5O6P + H+ + Diphosphate | cytosol | 3.6.1.19, 3.6.1.9 | nudB [b1865] or mazG [b2781] | -
5'-nucleotidase (dAMP) | DAMP C10H12N5O6P + H2O → Deoxyadenosine + Phosphate | cytosol | 3.1.3.5, 3.1.3.89 | yfbR [b2291] or umpG [b2744] | -
Nicotinate-nucleotide adenylyltransferase | ATP C10H12N5O13P3 + H+ + Nicotinate D-ribonucleotide ⇌ Deamino-NAD+ + Diphosphate | cytosol | 2.7.7.1, 2.7.7.18 | nadD [b0639] | -
Nucleoside-diphosphate kinase (ATP:GDP) | ATP C10H12N5O13P3 + GDP C10H12N5O11P2 ⇌ ADP C10H12N5O10P2 + GTP C10H12N5O14P3 | cytosol | 2.7.4.6 | adk [b0474] or ndk [b2518] | -
Nucleoside-diphosphate kinase (ATP:dGDP) | ATP C10H12N5O13P3 + DGDP C10H12N5O10P2 ⇌ ADP C10H12N5O10P2 + DGTP C10H12N5O13P3 | cytosol | 2.7.4.6 | adk [b0474] or ndk [b2518] | -
Nucleoside triphosphate tripolyhydrolase | DGTP C10H12N5O13P3 + H2O → Deoxyguanosine + Inorganic triphosphate | cytosol | 3.1.5.1 | dgt [b0160] | -
Nucleoside-triphosphatase (ITP) | H2O + ITP C10H11N4O14P3 → H+ + IDP C10H11N4O11P2 + Phosphate | cytosol | 3.6.1, 3.6.1.5 | rsgA [b4161] or yjjX [b4394] | -
Nucleoside-triphosphatase (dITP) | DITP(4-) + H2O → DIDP; 2'-deoxyinosine-5'-diphosphate(3-) + H+ + Phosphate | cytosol | - | yjjX [b4394] | -
Nucleoside-triphosphatase (XTP) | H2O + XTP → H+ + Phosphate + XDP | cytosol | 3.6.1 | yjjX [b4394] | -
5'-nucleotidase (AMP) | AMP C10H12N5O7P + H2O → Adenosine + Phosphate | cytosol | 3.1.3.5 | umpG [b2744] | -
Adenosine kinase | Adenosine + ATP C10H12N5O13P3 → ADP C10H12N5O10P2 + AMP C10H12N5O7P + H+ | cytosol | 2.7.1.20, 2.7.1.74 | adk [b0474] | -
Nucleoside-triphosphatase (GTP) | GTP C10H12N5O14P3 + H2O → GDP C10H12N5O11P2 + H+ + Phosphate | cytosol | 3.6.1.15, 3.6.1.5, 3.6.5.1 | rsgA [b4161] | -
Nucleoside-triphosphatase (GTP) (periplasm) | GTP C10H12N5O14P3 + H2O → GDP C10H12N5O11P2 + H+ + Phosphate | periplasm | 3.6.1.15, 3.6.1.5, 3.6.5.1 | appA [b0980] | -
Nucleoside triphosphate pyrophosphorylase (ditp) | DITP(4-) + H2O → DIMP C10H12N4O7P + H+ + Diphosphate | cytosol | 3.6.1.-, 3.6.1.66 | rdgB [b2954] | -
5'-nucleotidase (dIMP) | DIMP C10H12N4O7P + H2O → Deoxyinosine + Phosphate | cytosol | - | yfbR [b2291] or umpG [b2744] | -
5'-nucleotidase (dGMP) | DGMP C10H12N5O7P + H2O → Deoxyguanosine + Phosphate | cytosol | 3.1.3.5, 3.1.3.89 | yfbR [b2291] or umpG [b2744] | -
Nucleoside triphosphate pyrophosphorylase (xtp) | H2O + XTP → H+ + Diphosphate + Xanthosine 5'-phosphate | cytosol | 3.6.1.-, 3.6.1.66 | rdgB [b2954] | -
5'-nucleotidase (XMP) | H2O + Xanthosine 5'-phosphate → Phosphate + Xanthosine | cytosol | 3.1.3.5 | umpG [b2744] | -
Xanthosine hydrolase | H2O + Xanthosine → D-Ribose + Xanthine | cytosol | 3.2.2.1 | rihC [b0030] | -
Nucleoside triphosphate pyrophosphorylase (itp) | H2O + ITP C10H11N4O14P3 → H+ + IMP C10H11N4O8P + Diphosphate | cytosol | 3.6.1.-, 3.6.1.8, 3.6.1.9 | rdgB [b2954] | -
5'-nucleotidase (IMP) | H2O + IMP C10H11N4O8P → Inosine + Phosphate | cytosol | 3.1.3.5, 3.1.3.99 | umpG [b2744] | -
Inosine hydrolase | H2O + Inosine → Hypoxanthine + D-Ribose | cytosol | 3.2.2.1, 3.2.2.2, 3.2.2.8 | rihC [b0030] | -
Nucleoside triphosphate tripolyhydrolase | GTP C10H12N5O14P3 + H2O → Guanosine + Inorganic triphosphate | cytosol | - | dgt [b0160] | -
3',5'-cyclic-nucleotide phosphodiesterase | CAMP C10H11N5O6P + H2O → AMP C10H12N5O7P + H+ | cytosol | 3.1.4.17, 3.1.4.53 | dosP [b1489] | -
3',5'-cyclic-nucleotide phosphodiesterase | 3',5'-Cyclic GMP + H2O → GMP C10H12N5O8P + H+ | cytosol | 3.1.4.17, 3.1.4.35 | dosP [b1489] | -
Guanylate kinase (GMP:ATP) | ATP C10H12N5O13P3 + GMP C10H12N5O8P ⇌ ADP C10H12N5O10P2 + GDP C10H12N5O11P2 | cytosol | 2.7.4.8 | gmk [b3648] | -
5'-nucleotidase (GMP) | GMP C10H12N5O8P + H2O → Guanosine + Phosphate | cytosol | 3.1.3.5 | umpG [b2744] | -
Ribonucleoside-triphosphate reductase (ATP) (flavodoxin) | ATP C10H12N5O13P3 + 2 Flavodoxin reduced + 2 H+ → DATP C10H12N5O12P3 + 2 Flavodoxin semi oxidized + H2O | cytosol | - | (fldA [b0684] and nrdD [b4238]) or (fldB [b2895] and nrdD [b4238]) or (fldA [b0684] and fpr [b3924] and nrdG [b4237] and nrdD [b4238]) or (fldB [b2895] and fpr [b3924] and nrdG [b4237] and nrdD [b4238]) | -
Ribonucleoside-triphosphate reductase (GTP) (flavodoxin) | 2 Flavodoxin reduced + GTP C10H12N5O14P3 + 2 H+ → DGTP C10H12N5O13P3 + 2 Flavodoxin semi oxidized + H2O | cytosol | - | (fldA [b0684] and nrdD [b4238]) or (fldB [b2895] and nrdD [b4238]) or (fldA [b0684] and fpr [b3924] and nrdG [b4237] and nrdD [b4238]) or (fldB [b2895] and fpr [b3924] and nrdG [b4237] and nrdD [b4238]) | -
Cytidine deaminase | Cytidine + H2O + H+ → Ammonium + Uridine | cytosol | 3.5.4.5 | cdd [b2143] | -
Cytidine kinase (GTP) | Cytidine + GTP C10H12N5O14P3 → CMP C9H12N3O8P + GDP C10H12N5O11P2 + H+ | cytosol | 2.7.1.213, 2.7.1.48 | udk [b2066] | -
Cytidylate kinase (CMP) | ATP C10H12N5O13P3 + CMP C9H12N3O8P ⇌ ADP C10H12N5O10P2 + CDP C9H12N3O11P2 | cytosol | 2.7.4.14, 2.7.4.25 | cmk [b0910] | -
Nucleoside-diphosphate kinase (ATP:CDP) | ATP C10H12N5O13P3 + CDP C9H12N3O11P2 ⇌ ADP C10H12N5O10P2 + CTP C9H12N3O14P3 | cytosol | 2.7.4.6 | adk [b0474] or ndk [b2518] | -
Nucleoside-triphosphatase (CTP) | CTP C9H12N3O14P3 + H2O → CDP C9H12N3O11P2 + H+ + Phosphate | cytosol | 3.6.1.15, 3.6.1.5 | rsgA [b4161] | -
Nucleoside triphosphate pyrophosphorylase (ctp) | CTP C9H12N3O14P3 + H2O → CMP C9H12N3O8P + H+ + Diphosphate | cytosol | 3.6.1.65, 3.6.1.8, 3.6.1.9 | nudG [b1759] or mazG [b2781] | -
5'-nucleotidase (CMP) | CMP C9H12N3O8P + H2O → Cytidine + Phosphate | cytosol | 3.1.3.5, 3.1.3.91 | umpG [b2744] | -
Ribonucleoside-triphosphate reductase (CTP) (flavodoxin) | CTP C9H12N3O14P3 + 2 Flavodoxin reduced + 2 H+ → DCTP C9H12N3O13P3 + 2 Flavodoxin semi oxidized + H2O | cytosol | - | (fldA [b0684] and nrdD [b4238]) or (fldB [b2895] and nrdD [b4238]) or (fldA [b0684] and fpr [b3924] and nrdG [b4237] and nrdD [b4238]) or (fldB [b2895] and fpr [b3924] and nrdG [b4237] and nrdD [b4238]) | -
DCTP deaminase | DCTP C9H12N3O13P3 + H2O + H+ → DUTP C9H11N2O14P3 + Ammonium | cytosol | 3.5.4.13 | dcd [b2065] | -
Nucleoside-diphosphate kinase (ATP:dCDP) | ATP C10H12N5O13P3 + DCDP C9H12N3O10P2 ⇌ ADP C10H12N5O10P2 + DCTP C9H12N3O13P3 | cytosol | 2.7.4.6 | adk [b0474] or ndk [b2518] | -
Nucleoside triphosphate pyrophosphorylase (dctp) | DCTP C9H12N3O13P3 + H2O → DCMP C9H12N3O7P + H+ + Diphosphate | cytosol | 3.6.1.12, 3.6.1.65, 3.6.1.9 | nudG [b1759] or nudI [b2251] or mazG [b2781] | -
Cytidylate kinase (dCMP) | ATP C10H12N5O13P3 + DCMP C9H12N3O7P ⇌ ADP C10H12N5O10P2 + DCDP C9H12N3O10P2 | cytosol | 2.7.4.13, 2.7.4.14, 2.7.4.25 | cmk [b0910] | -
5'-nucleotidase (dCMP) | DCMP C9H12N3O7P + H2O → Deoxycytidine + Phosphate | cytosol | 3.1.3.5, 3.1.3.89 | yfbR [b2291] or umpG [b2744] | -
Deoxycytidine deaminase | Deoxycytidine + H2O + H+ → Deoxyuridine + Ammonium | cytosol | 3.5.4.5 | cdd [b2143] | -